Riboflavin metabolism in Secundilactobacillus paracollinoides DSM 15502 = JCM 11969
Subsystem of Lactobacillus paracollinoides DSM 15502 = JCM 11969 (Tjmoutinho/Lactobacillus), a genome-scale metabolic model of Secundilactobacillus paracollinoides DSM 15502 = JCM 11969. It holds 8 reactions and 7 genes.
The model file names no subsystems; reactions are grouped by the subsystem or pathway that their identifiers have in BiGG, VMH, KEGG or MetaCyc, so a group may be only a fragment of its pathway.

reaction | equation | compartment | EC | gene rule | PMID
D-ribulose 5-phosphate formate-lyase (L-3,4-dihydroxybutan-2-one 4-phosphate-forming) | D-Ribulose5-phosphate => Formate + H+ + 3-4-dihydroxy-2-butanone4-phosphate | cytosol | 4.1.99.12 | 1423785_._4_._peg_._3001 and 1423785_._4_._peg_._3001 | -
5-amino-6-(D-ribitylamino)uracil butanedionetransferase | 4--1-D-Ribitylamino-5-aminouracil + 3-4-dihydroxy-2-butanone4-phosphate <=> 2 H2O + Phosphate + H+ + 6-7-Dimethyl-8--1-D-ribityllumazine | cytosol | 2.5.1.78 | 1423785_._4_._peg_._3002 | -
6,7-Dimethyl-8-(1-D-ribityl)lumazine:6,7-dimethyl-8-(1-D-ribityl)lumazine 2,3-butanediyltransferase | H+ + 2 6-7-Dimethyl-8--1-D-ribityllumazine => Riboflavin + 4--1-D-Ribitylamino-5-aminouracil | cytosol | 2.5.1.9 | 1423785_._4_._peg_._3000 | -
ATP:riboflavin 5'-phosphotransferase | ATP + Riboflavin <=> ADP + FMN + H+ | cytosol | 2.7.1.26 | (1423785_._4_._peg_._2683 or 1423785_._4_._peg_._3025) and (1423785_._4_._peg_._2683 or 1423785_._4_._peg_._3025) | -
ATP:FMN adenylyltransferase | ATP + FMN => PPi + FAD | cytosol | 2.7.7.2 | (1423785_._4_._peg_._2683 or 1423785_._4_._peg_._3025) and (1423785_._4_._peg_._2683 or 1423785_._4_._peg_._3025) | -
GTP 7,8-8,9-dihydrolase (diphosphate-forming) | 3 H2O + GTP => PPi + Formate + 3 H+ + 2,5-Diamino-6-(5'-phosphoribosylamino)-4-pyrimidineone | cytosol | 3.5.4.25 | 1423785_._4_._peg_._3001 | -
2,5-Diamino-6-hydroxy-4-(5-phosphoribosylamino)-pyrimidine 2-aminohydrolase | H2O + H+ + 2,5-Diamino-6-(5'-phosphoribosylamino)-4-pyrimidineone => NH3 + 5-Amino-6--5-phosphoribosylaminouracil | cytosol | 3.5.4.26 | (1423785_._4_._peg_._2999 and 1423785_._4_._peg_._2999) or 1423785_._4_._peg_._3313 | -
5-amino-6-(5-phosphoribitylamino)uracil:NADP+ 1'-oxidoreductase | NADP + 5-Amino-6--5-phosphoribitylaminouracil <=> NADPH + H+ + 5-Amino-6--5-phosphoribosylaminouracil | cytosol | 1.1.1.193 | 1423785_._4_._peg_._2999 or 1423785_._4_._peg_._2999 | -